One subsystem of Path2Models BMID000000140546, a genome-scale metabolic model of Desulfobacca acetoxidans (strain ATCC 700848 / DSM 11109 / ASRB2): 22 reactions and 29 genes.
The model assigns no subsystems; reactions are grouped by the KEGG pathway of their KEGG reaction, so a group may be only a fragment of its pathway. Arrows are two-way because the pipeline did not curate directions.

- ATP + L-aspartate(1-) ⇌ 4-phosphonato-L-aspartic acid(2-) + ADP in the intracellular. ATP:L-aspartate 4-phosphotransferase (EC 2.7.2.4), encoded by Desac_2333 or MetaCyc_GHK9_2374_MONOMER.
- H(+) + 4-phosphonato-L-aspartic acid(2-) + NADPH ⇌ L-aspartate 4-semialdehyde + NADP(+) + phosphate in the intracellular. L-Aspartate-4-semialdehyde:NADP+ oxidoreductase (phosphorylating) (EC 1.2.1.11), encoded by Desac_2923 or MetaCyc_GHK9_2977_MONOMER.
- H(+) + NADH(2-) + L-aspartate 4-semialdehyde ⇌ L-homoserine zwitterion + NAD(+) in the intracellular. L-Homoserine:NAD+ oxidoreductase (EC 1.1.1.3), encoded by Desac_2028.
- H(+) + L-aspartate 4-semialdehyde + NADPH ⇌ L-homoserine zwitterion + NADP(+) in the intracellular. L-homoserine:NADP+ oxidoreductase (EC 1.1.1.3), encoded by Desac_2028 or MetaCyc_GHK9_2063_MONOMER.
- S-methyl-5-thio-alpha-D-ribose 1-phosphate(2-) ⇌ S-methyl-5-thio-D-ribulose 1-phosphate(2-) in the intracellular. 5-Methylthio-5-deoxy-D-ribose-1-phosphate ketol-isomerase (EC 5.3.1.23), encoded by Desac_0703 or MetaCyc_GHK9_714_MONOMER.
- adenine + S-methyl-5-thio-alpha-D-ribose 1-phosphate(2-) ⇌ 5'-S-methyl-5'-thioadenosine + phosphate in the intracellular. S-methyl-5'-thioadenosine:phosphate S-methyl-5-thio-alpha-D-ribosyl-transferase (EC 2.4.2.28), encoded by Desac_1409 or MetaCyc_GHK9_1431_MONOMER.
- adenine + 5-S-methyl-5-thio-alpha-D-ribofuranose ⇌ 5'-S-methyl-5'-thioadenosine + H2O in the intracellular. Methylthioadenosine methylthioribohydrolase (EC 3.2.2.16, 3.2.2.9), encoded by Desac_1138.
- H(+) + spermidine(3+) + 5'-S-methyl-5'-thioadenosine ⇌ putrescine + S-adenosylmethioninaminium in the intracellular. S-adenosylmethioninamine:putrescine 3-aminopropyltransferase (EC 2.5.1.16), encoded by Desac_1148 or MetaCyc_GHK9_1167_MONOMER.
- H(+) + S-adenosyl-L-methionine ⇌ CO(2) + S-adenosylmethioninaminium in the intracellular. S-adenosyl-L-methionine carboxy-lyase [(5-deoxy-5-adenosyl)(3-aminopropyl)methylsulfonium-forming] (EC 4.1.1.50), encoded by Desac_1565 or MetaCyc_GHK9_1593_MONOMER.
- H(+) + 5'-S-methyl-5'-thioadenosine + spermine(4+) ⇌ spermidine(3+) + S-adenosylmethioninaminium in the intracellular. S-adenosylmethioninamine:spermidine 3-aminopropyltransferase (EC 2.5.1.16, 2.5.1.22), encoded by Desac_1148 or MetaCyc_GHK9_1167_MONOMER.
- H2O + ATP + L-methionine zwitterion ⇌ diphosphate(3-) + S-adenosyl-L-methionine + phosphate in the intracellular. ATP:L-methionine S-adenosyltransferase (EC 2.5.1.6), encoded by Desac_0208 or Desac_1395 or MetaCyc_GHK9_210_MONOMER or MetaCyc_GHK9_1417_MONOMER.
- adenine + S-(5-deoxy-D-ribos-5-yl)-L-homocysteine zwitterion ⇌ S-adenosyl-L-homocysteine + H2O in the intracellular. S-Adenosyl-L-homocysteine homocysteinylribohydrolase (EC 3.2.2.9), encoded by Desac_1138.
- S-adenosyl-L-homocysteine + H2O ⇌ homocysteine zwitterion + adenosine in the intracellular. S-Adenosyl-L-homocysteine hydrolase (EC 3.3.1.1), encoded by Desac_1394 or MetaCyc_GHK9_1416_MONOMER.
- L-methionine zwitterion + (6S)-5,6,7,8-tetrahydrofolate ⇌ homocysteine zwitterion + 5-methyltetrahydrofolate(2-) in the intracellular. 5-Methyltetrahydrofolate:L-homocysteine S-methyltransferase (EC 2.1.1.13, 2.1.1.14), no gene assigned.
- H2O + L-methionine zwitterion ⇌ NH4(+) + 2-oxobutanoate + methanethiol in the intracellular. L-methionine methanethiol-lyase (deaminating;2-oxobutanoate-forming) (EC 4.4.1.11), encoded by Desac_2769 or MetaCyc_GHK9_2814_MONOMER.
- 2-oxoglutarate + L-cysteate(1-) ⇌ 3-sulfonatopyruvate(2-) + L-glutamate in the intracellular. L-cysteate:2-oxoglutarate aminotransferase (EC 2.6.1.1), encoded by Desac_0380 or Desac_2427 or MetaCyc_GHK9_383_MONOMER or MetaCyc_GHK9_2220_MONOMER or MetaCyc_GHK9_2469_MONOMER.
- 2-oxoglutarate + 3-sulfino-L-alanine ⇌ 3-sulfinyl-pyruvate + L-glutamate in the intracellular. 3-sulfino-L-alanine:2-oxoglutarate aminotransferase (EC 2.6.1.-, 2.6.1.1), encoded by Desac_0380 or Desac_2427.
- 2-oxoglutarate + L-cysteine zwitterion ⇌ 3-mercaptopyruvate + L-glutamate in the intracellular. L-Cysteine:2-oxoglutarate aminotransferase (EC 2.6.1.1, 2.6.1.3), encoded by Desac_0380 or Desac_2427.
- 2-oxoglutarate + L-cysteine zwitterion ⇌ 3-mercaptopyruvate + glutamate(1-) in the intracellular. L-cysteine:2-oxoglutarate aminotransferase (EC 2.6.1.1), encoded by Desac_0380 or Desac_2427.
- acetate + L-cysteine zwitterion ⇌ O-acetyl-L-serine zwitterion + hydrogen sulfide in the intracellular. O3-acetyl-L-serine:hydrogen-sulfide 2-amino-2-carboxyethyltransferase (EC 2.5.1.47, 2.5.1.49, 2.5.1.65, 4.2.99.8), encoded by MetaCyc_GHK9_1108_MONOMER.
- CoA + O-acetyl-L-serine zwitterion ⇌ acetyl-CoA(4-) + L-serine in the intracellular. acetyl-CoA:L-serine O-acetyltransferase (EC 2.3.1.30), no gene assigned.
- H(+) + S-sulfo-L-cysteine + acetate ⇌ trioxidosulfanidosulfate(1-) + O-acetyl-L-serine zwitterion in the intracellular. O3-Acetyl-L-serine acetate-lyase (adding hydrogen sulfide) (EC 2.5.1.47, 2.5.1.48), encoded by MetaCyc_GHK9_1108_MONOMER.

Subsystem: Cysteine and methionine metabolism